Cardiolipin Biosynthesis CL(i-13:0/a-21:0/i-12:0/i-15:0)[rac] (SMP0424854)

Organism: Mus musculus
Category: Metabolite Pathway / Metabolic

Description
Cardiolipin (CL) is an important component of the inner mitochondrial membrane where it constitutes about 20% of the total lipid composition. It is essential for the optimal function of numerous enzymes that are involved in mitochondrial energy metabolism (Wikipedia). Cardiolipin biosynthesis occurs mainly in the mitochondria, but there also exists an alternative synthesis route for CDP-diacylglycerol that takes place in the endoplasmic reticulum. This second route may supplement this pathway. All membrane-localized enzymes are coloured dark green in the image. First, dihydroxyacetone phosphate (or glycerone phosphate) from glycolysis is used by the cytosolic enzyme glycerol-3-phosphate dehydrogenase [NAD(+)] to synthesize sn-glycerol 3-phosphate. Second, the mitochondrial outer membrane enzyme glycerol-3-phosphate acyltransferase esterifies an acyl-group to the sn-1 position of sn-glycerol 3-phosphate to form 1-acyl-sn-glycerol 3-phosphate (lysophosphatidic acid or LPA). Third, the enzyme 1-acyl-sn-glycerol-3-phosphate acyltransferase converts LPA into phosphatidic acid (PA or 1,2-diacyl-sn-glycerol 3-phosphate) by esterifying an acyl-group to the sn-2 position of the glycerol backbone. PA is then transferred to the inner mitochondrial membrane to continue cardiolipin synthesis. Fourth, magnesium-dependent phosphatidate cytidylyltransferase catalyzes the conversion of PA into CDP-diacylglycerol. Fifth, CDP-diacylglycerol--glycerol-3-phosphate 3-phosphatidyltransferase synthesizes phosphatidylglycerophosphate (PGP). Sixth, phosphatidylglycerophosphatase and protein-tyrosine phosphatase dephosphorylates PGP to form phosphatidylglycerol (PG). Last, cardiolipin synthase catalyzes the synthesis of cardiolipin by transferring a phosphatidyl group from a second CDP-diacylglycerol to PG. It requires a divalent metal cation cofactor.

References
PMID 3027100, PMID 3755721, PMID 3015943, PMID 1721057, PMID 16682971, PMID 16141072